Biosynthesis of secondary metabolites - Punctularia strigosozonata (part 2 of 3)
KEGG pathway psq01110
Organism: Punctularia strigosozonata (Eukaryotes > Fungi > Basidiomycetes > Agaricomycetes)
The steps and any description are KEGG's general ones. This genome's genes are matched to them by orthology.

## Further reactions
* 3-Oxo-OPC6-CoA <=> OPC4-CoA. OPC4-CoA + Acetyl-CoA <=> CoA + 3-Oxo-OPC6-CoA (R07895, EC 2.3.1.16). Catalysed by acetyl-CoA acyltransferase 1: PUNSTDRAFT_101172, PUNSTDRAFT_117406, PUNSTDRAFT_117650.
* OPC4-CoA <=> trans-2-Enoyl-OPC4-CoA. OPC4-CoA + FAD <=> trans-2-Enoyl-OPC4-CoA + FADH2 (R07896, EC 1.3.3.6). Catalysed by acyl-CoA oxidase: PUNSTDRAFT_127660, PUNSTDRAFT_131278, PUNSTDRAFT_64010.
* 3-Oxo-OPC4-CoA <=> (+)-7-Isojasmonic acid CoA. (+)-7-Isojasmonic acid CoA + Acetyl-CoA <=> CoA + 3-Oxo-OPC4-CoA (R07899, EC 2.3.1.16). Catalysed by acetyl-CoA acyltransferase 1: PUNSTDRAFT_101172, PUNSTDRAFT_117406, PUNSTDRAFT_117650.
* L-Phenylalanine <=> trans-Cinnamate. L-Phenylalanine <=> trans-Cinnamate + Ammonia (R00697, EC 4.3.1.24). Catalysed by phenylalanine ammonia-lyase: PUNSTDRAFT_49445.
* 4-Coumarate <=> p-Coumaroyl-CoA. ATP + 4-Coumarate + CoA <=> AMP + Diphosphate + p-Coumaroyl-CoA (R01616, EC 6.2.1.12). Catalysed by 4-coumarate--CoA ligase: PUNSTDRAFT_48902.
* L-Glutamate <=> L-Glutamyl-tRNA(Glu). tRNA(Glu) + L-Glutamate + ATP <=> L-Glutamyl-tRNA(Glu) + Diphosphate + AMP (R05578, EC 6.1.1.17). Catalysed by glutamyl-tRNA synthetase: PUNSTDRAFT_57115, PUNSTDRAFT_89077.
* GTP <=> 2,5-Diamino-6-(5-phospho-D-ribosylamino)pyrimidin-4(3H)-one. GTP + 4 H2O <=> Formate + 2,5-Diamino-6-(5-phospho-D-ribosylamino)pyrimidin-4(3H)-one + 2 Orthophosphate (R00425, EC 3.5.4.25). Catalysed by GTP cyclohydrolase II: PUNSTDRAFT_132621.
* 5-Amino-6-(1-D-ribitylamino)uracil + L-3,4-Dihydroxybutan-2-one 4-phosphate <=> 6,7-Dimethyl-8-(D-ribityl)lumazine. 5-Amino-6-(1-D-ribitylamino)uracil + L-3,4-Dihydroxybutan-2-one 4-phosphate <=> 6,7-Dimethyl-8-(D-ribityl)lumazine + 2 H2O + Orthophosphate (R04457, EC 2.5.1.78). Catalysed by 6,7-dimethyl-8-ribityllumazine synthase: PUNSTDRAFT_114622.
* 6,7-Dimethyl-8-(D-ribityl)lumazine <=> Riboflavin. 2 6,7-Dimethyl-8-(D-ribityl)lumazine <=> Riboflavin + 5-Amino-6-(1-D-ribitylamino)uracil (R00066, EC 2.5.1.9). Catalysed by riboflavin synthase: PUNSTDRAFT_95318.
* Riboflavin <=> FMN. ATP + Riboflavin <=> ADP + FMN (R00549, EC 2.7.1.26). Catalysed by riboflavin kinase: PUNSTDRAFT_63874.
* FMN <=> FAD. ATP + FMN <=> Diphosphate + FAD (R00161, EC 2.7.7.2). Catalysed by FAD synthetase: PUNSTDRAFT_49236.
* 4-Hydroxybenzoate + all-trans-Polyprenyl diphosphate <=> 4-Hydroxy-3-polyprenylbenzoate. all-trans-Polyprenyl diphosphate + 4-Hydroxybenzoate <=> 4-Hydroxy-3-polyprenylbenzoate + Diphosphate (R05000, EC 2.5.1.39). Catalysed by 4-hydroxybenzoate polyprenyltransferase: PUNSTDRAFT_100203, PUNSTDRAFT_118087, PUNSTDRAFT_121915, PUNSTDRAFT_126822, PUNSTDRAFT_82742.
* 2-Methoxy-6-all-trans-polyprenyl-1,4-benzoquinol <=> 5-Methoxy-2-methyl-3-(all-trans-polyprenyl)benzene-1,4-diol. S-Adenosyl-L-methionine + 2-Methoxy-6-all-trans-polyprenyl-1,4-benzoquinol <=> S-Adenosyl-L-homocysteine + 5-Methoxy-2-methyl-3-(all-trans-polyprenyl)benzene-1,4-diol (R09737, EC 2.1.1.201). Catalysed by 2-methoxy-6-polyprenyl-1,4-benzoquinol methylase: PUNSTDRAFT_49607.
* 5-Methoxy-2-methyl-3-(all-trans-polyprenyl)benzene-1,4-diol <=> 3-Demethylubiquinol. 5-Methoxy-2-methyl-3-(all-trans-polyprenyl)benzene-1,4-diol + Reduced acceptor + Oxygen <=> 3-Demethylubiquinol + Acceptor + H2O (R12067, EC 1.14.99.60). Catalysed by 3-demethoxyubiquinol 3-hydroxylase: PUNSTDRAFT_70311.
* D-Fructose 6-phosphate <=> D-Mannose 6-phosphate. D-Mannose 6-phosphate <=> D-Fructose 6-phosphate (R00772, EC 5.3.1.8). Catalysed by mannose-6-phosphate isomerase: PUNSTDRAFT_118439, PUNSTDRAFT_140651.
* D-Mannose 6-phosphate <=> D-Mannose 1-phosphate (R01818, EC 5.4.2.8). Catalysed by phosphomannomutase: PUNSTDRAFT_106336.
* D-Mannose 1-phosphate <=> GDP-mannose. GTP + D-Mannose 1-phosphate <=> Diphosphate + GDP-mannose (R00885, EC 2.7.7.13). Catalysed by mannose-1-phosphate guanylyltransferase: PUNSTDRAFT_50823.
* L-Methionine <=> S-Adenosyl-L-methionine. Orthophosphate + Diphosphate + S-Adenosyl-L-methionine <=> ATP + L-Methionine + H2O (R00177, EC 2.5.1.6). Catalysed by S-adenosylmethionine synthetase: PUNSTDRAFT_143909, PUNSTDRAFT_70710.
* L-Tryptophan <=> Tryptamine. L-Tryptophan <=> Tryptamine + CO2 (R00685, EC 4.1.1.105, 4.1.1.28). Catalysed by aromatic-L-amino-acid/L-tryptophan decarboxylase: PUNSTDRAFT_55958.
* Amylose <=> Starch (R02110, EC 2.4.1.18). Catalysed by 1,4-alpha-glucan branching enzyme: PUNSTDRAFT_100139.
* O-Acetyl-L-serine + Hydrogen sulfide <=> L-Cysteine. O-Acetyl-L-serine + Hydrogen sulfide <=> L-Cysteine + Acetate (R00897, EC 2.5.1.47). Catalysed by cysteine synthase: PUNSTDRAFT_118900, PUNSTDRAFT_63298; O-acetylhomoserine/O-acetylserine sulfhydrylase: PUNSTDRAFT_108169, PUNSTDRAFT_128290.
* Anhydromevalonyl-CoA + N5-Hydroxy-L-ornithine => N5-Anhydromevalonyl-N5-hydroxy-L-ornithine. N5-Hydroxy-L-ornithine + Anhydromevalonyl-CoA <=> N5-Anhydromevalonyl-N5-hydroxy-L-ornithine + CoA (R13753, EC 2.3.1.-). Catalysed by N5-hydroxy-L-ornithine N5-transacylase: PUNSTDRAFT_55335.
* L-Histidine => Hercynine. L-Histidine + 3 S-Adenosyl-L-methionine + H+ <=> Hercynine + 3 S-Adenosyl-L-homocysteine (R01169, EC 2.1.1.44). Catalysed by L-histidine Nalpha-methyltransferase / hercynylcysteine S-oxide synthase: PUNSTDRAFT_131244.
* N5-Acetyl-N5-hydroxy-L-ornithine => Ferricrocin. 3 N5-Acetyl-N5-hydroxy-L-ornithine + 2 Glycine + L-Serine <=> Ferricrocin (R13750). Catalysed by ferricrocin synthase: PUNSTDRAFT_107905.
* trans,trans-Farnesyl diphosphate <=> ditrans,polycis-Polyprenyl diphosphate. trans,trans-Farnesyl diphosphate + n Isopentenyl diphosphate <=> ditrans,polycis-Polyprenyl diphosphate + n Diphosphate (R05556, EC 2.5.1.87). Catalysed by ditrans,polycis-polyprenyl diphosphate synthase: PUNSTDRAFT_45515.
* trans,trans-Farnesyl diphosphate <=> all-trans-Hexaprenyl diphosphate. trans,trans-Farnesyl diphosphate + 3 Isopentenyl diphosphate <=> all-trans-Hexaprenyl diphosphate + 3 Diphosphate (R09245, EC 2.5.1.83). Catalysed by hexaprenyl diphosphate synthase: PUNSTDRAFT_25993.
* trans,trans-Farnesyl diphosphate <=> S-Farnesyl protein. trans,trans-Farnesyl diphosphate + Protein-cysteine <=> S-Farnesyl protein + Diphosphate (R09844, EC 2.5.1.58). Catalysed by protein farnesyltransferase subunit beta: PUNSTDRAFT_121677; protein farnesyltransferase/geranylgeranyltransferase type-1 subunit alpha: PUNSTDRAFT_114041.
* S-Farnesyl protein <=> Protein C-terminal S-farnesyl-L-cysteine. S-Farnesyl protein + H2O <=> Protein C-terminal S-farnesyl-L-cysteine + Peptide (R09845, EC 3.4.24.84). Catalysed by STE24 endopeptidase: PUNSTDRAFT_136660; intramembrane prenyl-peptidase: PUNSTDRAFT_111105.
* Protein C-terminal S-farnesyl-L-cysteine <=> Protein C-terminal S-farnesyl-L-cysteine methyl ester. S-Adenosyl-L-methionine + Protein C-terminal S-farnesyl-L-cysteine <=> S-Adenosyl-L-homocysteine + Protein C-terminal S-farnesyl-L-cysteine methyl ester (R04496, EC 2.1.1.100). Catalysed by protein-S-isoprenylcysteine O-methyltransferase: PUNSTDRAFT_99937.
* Farnesylcysteine <=> 2-trans,6-trans-Farnesal. Farnesylcysteine + Oxygen + H2O <=> 2-trans,6-trans-Farnesal + L-Cysteine + Hydrogen peroxide (R09562, EC 1.8.3.5, 1.8.3.6). Catalysed by prenylcysteine oxidase / farnesylcysteine lyase: PUNSTDRAFT_94528, PUNSTDRAFT_94532.
* Lanosterol <=> 4,4-Dimethyl-5alpha-cholesta-8,14,24-trien-3beta-ol. Lanosterol + 6 Reduced ferredoxin + 6 H+ + 3 Oxygen <=> 4,4-Dimethyl-5alpha-cholesta-8,14,24-trien-3beta-ol + Formate + 6 Oxidized ferredoxin + 4 H2O (R12323, EC 1.14.15.36). Catalysed by sterol 14alpha-demethylase: PUNSTDRAFT_77711.
* Acetyl-CoA + Oxaloacetate <=> Citrate. ATP + Citrate + CoA <=> ADP + Orthophosphate + Acetyl-CoA + Oxaloacetate (R00352, EC 2.3.3.8). Catalysed by ATP citrate (pro-S)-lyase: PUNSTDRAFT_52261.
* Acetyl-CoA <=> Malonyl-CoA. ATP + Acetyl-CoA + HCO3- <=> ADP + Orthophosphate + Malonyl-CoA (R00742, EC 6.4.1.2). Catalysed by acetyl-CoA carboxylase / biotin carboxylase 1: PUNSTDRAFT_66829.
* Acetaldehyde <=> Acetate. Acetaldehyde + NAD+ + H2O <=> Acetate + NADH + H+ (R00710, EC 1.2.1.3). Catalysed by aldehyde dehydrogenase (NAD+): PUNSTDRAFT_109337, PUNSTDRAFT_109421, PUNSTDRAFT_132791, PUNSTDRAFT_52933; aldehyde dehydrogenase family 7 member A1: PUNSTDRAFT_80903.
* Acetate <=> Acetyl-CoA. ATP + Acetate + CoA <=> AMP + Diphosphate + Acetyl-CoA (R00235, EC 6.2.1.1). Catalysed by acetyl-CoA synthetase: PUNSTDRAFT_56876.
* Propanoyl-CoA + Acetyl-CoA <=> 2-Methylacetoacetyl-CoA. Propanoyl-CoA + Acetyl-CoA <=> CoA + 2-Methylacetoacetyl-CoA (R00927, EC 2.3.1.16). Catalysed by acetyl-CoA acyltransferase 1: PUNSTDRAFT_101172, PUNSTDRAFT_117406, PUNSTDRAFT_117650.
* cis-beta-D-Glucosyl-2-hydroxycinnamate <=> cis-2-Hydroxycinnamate. cis-beta-D-Glucosyl-2-hydroxycinnamate + H2O <=> cis-2-Hydroxycinnamate + D-Glucose (R04998, EC 3.2.1.21). Catalysed by beta-glucosidase: PUNSTDRAFT_117279, PUNSTDRAFT_120347, PUNSTDRAFT_121061, PUNSTDRAFT_122866, PUNSTDRAFT_126780, PUNSTDRAFT_136224, PUNSTDRAFT_140591, PUNSTDRAFT_140602, PUNSTDRAFT_143918, PUNSTDRAFT_154781, PUNSTDRAFT_84618.
* trans-Cinnamate <=> Cinnamoyl-CoA. ATP + trans-Cinnamate + CoA <=> AMP + Diphosphate + Cinnamoyl-CoA (R02255, EC 6.2.1.12). Catalysed by 4-coumarate--CoA ligase: PUNSTDRAFT_48902.
* Malonyl-CoA <=> Dodecanoyl-[acyl-carrier protein]. Malonyl-CoA + Acetyl-CoA <=> Dodecanoyl-[acyl-carrier protein] (R11671). Catalysed by 3-oxoacyl-[acyl-carrier protein] reductase: PUNSTDRAFT_138441, PUNSTDRAFT_72361, PUNSTDRAFT_77832.
* 4-Hydroxybenzoate + all-trans-Nonaprenyl diphosphate <=> 3-Nonaprenyl-4-hydroxybenzoate. all-trans-Nonaprenyl diphosphate + 4-Hydroxybenzoate <=> Diphosphate + 3-Nonaprenyl-4-hydroxybenzoate (R07273, EC 2.5.1.39). Catalysed by 4-hydroxybenzoate polyprenyltransferase: PUNSTDRAFT_100203, PUNSTDRAFT_118087, PUNSTDRAFT_121915, PUNSTDRAFT_126822, PUNSTDRAFT_82742.
* L-Aspartate <=> Oxaloacetate. L-Aspartate + 2-Oxoglutarate <=> Oxaloacetate + L-Glutamate (R00355, EC 2.6.1.1). Catalysed by aspartate aminotransferase, cytoplasmic: PUNSTDRAFT_89826; aspartate aminotransferase, mitochondrial: PUNSTDRAFT_109873.
* Oxaloacetate <=> Phosphoenolpyruvate. ATP + Oxaloacetate <=> ADP + Phosphoenolpyruvate + CO2 (R00341, EC 4.1.1.49). Catalysed by phosphoenolpyruvate carboxykinase (ATP): PUNSTDRAFT_43097.
* Pyruvate <=> Phosphoenolpyruvate. ATP + Pyruvate <=> ADP + Phosphoenolpyruvate (R00200, EC 2.7.1.40). Catalysed by pyruvate kinase: PUNSTDRAFT_129757.
* Pyruvate <=> Acetyl-CoA. Pyruvate + CoA + NAD+ <=> Acetyl-CoA + CO2 + NADH + H+ (R00209, EC 1.2.1.104). Catalysed by pyruvate dehydrogenase E1 component subunit alpha: PUNSTDRAFT_121236; dihydrolipoyl dehydrogenase: PUNSTDRAFT_146982; pyruvate dehydrogenase E2 component (dihydrolipoyllysine-residue acetyltransferase): PUNSTDRAFT_80313.
* Caffeate <=> Caffeoyl-CoA. ATP + Caffeate + CoA <=> AMP + Diphosphate + Caffeoyl-CoA (R01943, EC 6.2.1.12). Catalysed by 4-coumarate--CoA ligase: PUNSTDRAFT_48902.
* Ferulate <=> Feruloyl-CoA. ATP + Ferulate + CoA <=> AMP + Diphosphate + Feruloyl-CoA (R02194, EC 6.2.1.12). Catalysed by 4-coumarate--CoA ligase: PUNSTDRAFT_48902.
* Sinapate <=> Sinapoyl-CoA. ATP + Sinapate + CoA <=> AMP + Diphosphate + Sinapoyl-CoA (R02221, EC 6.2.1.12). Catalysed by 4-coumarate--CoA ligase: PUNSTDRAFT_48902.
* 5-Hydroxyferulic acid <=> 5-Hydroxyferuloyl-CoA. 5-Hydroxyferulic acid + CoA + ATP <=> 5-Hydroxyferuloyl-CoA + AMP + Diphosphate (R06583, EC 6.2.1.12). Catalysed by 4-coumarate--CoA ligase: PUNSTDRAFT_48902.
* 3,4-Dihydroxy-L-phenylalanine <=> Dopamine. 3,4-Dihydroxy-L-phenylalanine <=> Dopamine + CO2 (R02080, EC 4.1.1.28). Catalysed by aromatic-L-amino-acid/L-tryptophan decarboxylase: PUNSTDRAFT_55958.
* Dopamine <=> 3,4-Dihydroxyphenylacetaldehyde. Dopamine + H2O + Oxygen <=> 3,4-Dihydroxyphenylacetaldehyde + Ammonia + Hydrogen peroxide (R04300, EC 1.4.3.21). Catalysed by primary-amine oxidase: PUNSTDRAFT_54222, PUNSTDRAFT_96477.
* L-Tyrosine <=> 3,4-Dihydroxy-L-phenylalanine. L-Tyrosine + Oxygen <=> 3,4-Dihydroxy-L-phenylalanine + H2O (R00731, EC 1.14.18.1). Catalysed by tyrosinase: PUNSTDRAFT_127383, PUNSTDRAFT_74793, PUNSTDRAFT_98486.
* L-Tyrosine <=> 3-(4-Hydroxyphenyl)pyruvate. L-Tyrosine + 2-Oxoglutarate <=> 3-(4-Hydroxyphenyl)pyruvate + L-Glutamate (R00734, EC 2.6.1.1, 2.6.1.5, 2.6.1.57, 2.6.1.9). Catalysed by tyrosine aminotransferase: PUNSTDRAFT_53871; histidinol-phosphate aminotransferase: PUNSTDRAFT_102462; aromatic amino acid aminotransferase I / 2-aminoadipate transaminase: PUNSTDRAFT_104522, PUNSTDRAFT_125467; aspartate aminotransferase, cytoplasmic: PUNSTDRAFT_89826; aspartate aminotransferase, mitochondrial: PUNSTDRAFT_109873.
* L-Tyrosine <=> Tyramine. L-Tyrosine <=> Tyramine + CO2 (R00736, EC 4.1.1.28). Catalysed by aromatic-L-amino-acid/L-tryptophan decarboxylase: PUNSTDRAFT_55958.
* Tyramine <=> Dopamine. Tyramine + Oxygen + NADH + H+ <=> Dopamine + NAD+ + H2O (R02383, EC 1.14.18.1). Catalysed by tyrosinase: PUNSTDRAFT_127383, PUNSTDRAFT_74793, PUNSTDRAFT_98486.
* Geranylgeranyl diphosphate <=> all-trans-Hexaprenyl diphosphate. Geranylgeranyl diphosphate + 2 Isopentenyl diphosphate <=> all-trans-Hexaprenyl diphosphate + 2 Diphosphate (R09246, EC 2.5.1.82). Catalysed by hexaprenyl diphosphate synthase: PUNSTDRAFT_25993.
* Dimethylallyl diphosphate <=> tRNA containing 6-isopentenyladenosine. Dimethylallyl diphosphate + tRNA adenine <=> Diphosphate + tRNA containing 6-isopentenyladenosine (R01122, EC 2.5.1.75). Catalysed by tRNA dimethylallyltransferase: PUNSTDRAFT_135177.
* Menaquinone <=> Menaquinol. Menaquinone + H+ + NADH <=> Menaquinol + NAD+ (R02964, EC 1.6.5.2). Catalysed by NAD(P)H dehydrogenase (quinone): PUNSTDRAFT_120592, PUNSTDRAFT_154771.
* Phylloquinol <=> Phylloquinone. Phylloquinone + NADH + H+ <=> Phylloquinol + NAD+ (R03816, EC 1.6.5.2). Catalysed by NAD(P)H dehydrogenase (quinone): PUNSTDRAFT_120592, PUNSTDRAFT_154771.
* L-Glutamate <=> 2-Oxoglutarate. 2 L-Glutamate + NAD+ <=> L-Glutamine + 2-Oxoglutarate + NADH + H+ (R00093, EC 1.4.1.14). Catalysed by glutamate synthase (NADH): PUNSTDRAFT_144302.
* (R)-2-Hydroxybutane-1,2,4-tricarboxylate <=> (Z)-But-1-ene-1,2,4-tricarboxylate. (R)-2-Hydroxybutane-1,2,4-tricarboxylate <=> (Z)-But-1-ene-1,2,4-tricarboxylate + H2O (R03444, EC 4.2.1.-). Catalysed by homoaconitase: PUNSTDRAFT_94641.
* 2-Oxoglutarate <=> Succinyl-CoA. 2-Oxoglutarate + CoA + NAD+ <=> Succinyl-CoA + CO2 + NADH + H+ (R08549, EC 1.2.1.105). Catalysed by 2-oxoglutarate dehydrogenase E1 component: PUNSTDRAFT_41999; dihydrolipoyl dehydrogenase: PUNSTDRAFT_146982; 2-oxoglutarate dehydrogenase E2 component (dihydrolipoamide succinyltransferase): PUNSTDRAFT_144056.
* L-Glutamate <=> L-Glutamyl 5-phosphate. ATP + L-Glutamate <=> ADP + L-Glutamyl 5-phosphate (R00239, EC 2.7.2.11). Catalysed by glutamate 5-kinase: PUNSTDRAFT_103999.
* L-Glutamate <=> N-Acetyl-L-glutamate. Acetyl-CoA + L-Glutamate <=> CoA + N-Acetyl-L-glutamate (R00259, EC 2.3.1.1). Catalysed by amino-acid N-acetyltransferase: PUNSTDRAFT_110224; glutamate N-acetyltransferase / amino-acid N-acetyltransferase: PUNSTDRAFT_85863.
* Uroporphyrinogen I <=> Coproporphyrinogen I. Uroporphyrinogen I <=> Coproporphyrinogen I + 4 CO2 (R04972, EC 4.1.1.37). Catalysed by uroporphyrinogen decarboxylase: PUNSTDRAFT_112243, PUNSTDRAFT_132997.
* Coproporphyrinogen III <=> Coproporphyrin III. Coproporphyrinogen III + 3 Oxygen <=> Coproporphyrin III + 3 Hydrogen peroxide (R04178, EC 1.3.3.15). Catalysed by protoporphyrinogen/coproporphyrinogen III oxidase: PUNSTDRAFT_144078, PUNSTDRAFT_91689.
* Heme <=> Heme O. Heme + H2O + trans,trans-Farnesyl diphosphate <=> Heme O + Diphosphate (R07411, EC 2.5.1.141). Catalysed by heme o synthase: PUNSTDRAFT_47218.
* Heme O <=> Heme A. Heme O + H2O + 2 Acceptor <=> Heme A + 2 Reduced acceptor (R07412, EC 1.17.99.9). Catalysed by heme a synthase: PUNSTDRAFT_63864.
* Heme <=> Biliverdin. Heme + 6 Reduced ferredoxin + 3 Oxygen + 6 H+ <=> Biliverdin + Fe2+ + CO + 6 Oxidized ferredoxin + 3 H2O (R11579, EC 1.14.15.20). Catalysed by heme oxygenase (biliverdin-producing, ferredoxin): PUNSTDRAFT_97813.
* 3-Phospho-D-glycerate <=> 3-Phospho-D-glyceroyl phosphate. ATP + 3-Phospho-D-glycerate <=> ADP + 3-Phospho-D-glyceroyl phosphate (R01512, EC 2.7.2.3). Catalysed by phosphoglycerate kinase: PUNSTDRAFT_88212.
* 3-Phospho-D-glycerate <=> 3-Phosphonooxypyruvate. 3-Phospho-D-glycerate + NAD+ <=> 3-Phosphonooxypyruvate + NADH + H+ (R01513, EC 1.1.1.95). Catalysed by D-3-phosphoglycerate dehydrogenase / 2-oxoglutarate reductase: PUNSTDRAFT_48986.
* L-Serine <=> Pyruvate. L-Serine <=> Pyruvate + Ammonia (R00220, EC 4.3.1.17, 4.3.1.19). Catalysed by threonine dehydratase: PUNSTDRAFT_142136; L-serine/L-threonine ammonia-lyase: PUNSTDRAFT_70302.
* O-Phospho-L-serine <=> 3-Phosphonooxypyruvate. O-Phospho-L-serine + 2-Oxoglutarate <=> 3-Phosphonooxypyruvate + L-Glutamate (R04173, EC 2.6.1.52). Catalysed by phosphoserine aminotransferase: PUNSTDRAFT_89765.
* L-Serine <=> L-Cysteine. L-Serine + Hydrogen sulfide <=> L-Cysteine + H2O (R00891, EC 4.2.1.22). Catalysed by cystathionine beta-synthase: PUNSTDRAFT_101403.
* L-Serine <=> L-Cystathionine. L-Serine + L-Homocysteine <=> L-Cystathionine + H2O (R01290, EC 4.2.1.22). Catalysed by cystathionine beta-synthase: PUNSTDRAFT_101403.
* L-Cystathionine <=> L-Cysteine. L-Cystathionine + H2O <=> L-Cysteine + Ammonia + 2-Oxobutanoate (R01001, EC 4.4.1.1). Catalysed by cystathionine gamma-lyase: PUNSTDRAFT_126308.
* 2-Oxo-5-methylthiopentanoic acid <=> Homomethionine. 2-Oxo-5-methylthiopentanoic acid + L-Amino acid <=> Homomethionine + 2-Oxo acid (R08622, EC 2.6.1.-). Catalysed by branched-chain amino acid aminotransferase: PUNSTDRAFT_48252.
* L-Homocysteine <=> L-Methionine. 5-Methyltetrahydropteroyltri-L-glutamate + L-Homocysteine <=> Tetrahydropteroyltri-L-glutamate + L-Methionine (R04405, EC 2.1.1.14). Catalysed by 5-methyltetrahydropteroyltriglutamate--homocysteine methyltransferase: PUNSTDRAFT_142457.
* L-Homocysteine <=> L-Methionine. S-Methyl-L-methionine + L-Homocysteine <=> 2 L-Methionine (R11063, EC 2.1.1.10). Catalysed by homocysteine S-methyltransferase: PUNSTDRAFT_63166.
* 2-Phospho-D-glycerate <=> Phosphoenolpyruvate. 2-Phospho-D-glycerate <=> Phosphoenolpyruvate + H2O (R00658, EC 4.2.1.11). Catalysed by enolase 1/2/3: PUNSTDRAFT_141433.
* 2-Phospho-D-glycerate <=> 3-Phospho-D-glycerate (R01518, EC 5.4.2.11, 5.4.2.12). Catalysed by 2,3-bisphosphoglycerate-independent phosphoglycerate mutase: PUNSTDRAFT_76057; 2,3-bisphosphoglycerate-dependent phosphoglycerate mutase: PUNSTDRAFT_114629.
* Ammonia <=> L-Glutamine. L-Glutamine + H2O <=> L-Glutamate + Ammonia (R00256, EC 6.3.5.5). Catalysed by carbamoyl-phosphate synthase large subunit: PUNSTDRAFT_105826; carbamoyl-phosphate synthase small subunit: PUNSTDRAFT_141685; carbamoyl-phosphate synthase / aspartate carbamoyltransferase: PUNSTDRAFT_90646.
* L-Proline <=> (S)-1-Pyrroline-5-carboxylate. L-Proline + NAD+ <=> (S)-1-Pyrroline-5-carboxylate + NADH + H+ (R01248, EC 1.5.1.2). Catalysed by pyrroline-5-carboxylate reductase: PUNSTDRAFT_71401.
* L-Proline <=> (S)-1-Pyrroline-5-carboxylate. L-Proline + NADP+ <=> (S)-1-Pyrroline-5-carboxylate + NADPH + H+ (R01251, EC 1.5.1.2). Catalysed by pyrroline-5-carboxylate reductase: PUNSTDRAFT_71401.
* L-Proline <=> (S)-1-Pyrroline-5-carboxylate. L-Proline + Quinone <=> (S)-1-Pyrroline-5-carboxylate + Hydroquinone (R01253, EC 1.5.5.2). Catalysed by proline dehydrogenase: PUNSTDRAFT_56386.
* ATP + Glycerol <=> ADP + sn-Glycerol 3-phosphate (R00847, EC 2.7.1.30). Catalysed by glycerol kinase: PUNSTDRAFT_113059.
* Links sn-Glycerol 3-phosphate and Glycerol. sn-Glycerol 3-phosphate + H2O <=> Glycerol + Orthophosphate (R00841, EC 3.1.3.21). Catalysed by glycerol-1-phosphatase: PUNSTDRAFT_142786.
* ADP <=> ATP. ATP + H2O <=> ADP + Orthophosphate (R00086, EC 3.6.1.5). Catalysed by Golgi apyrase: PUNSTDRAFT_71457.
* Links 1-Acylglycerol and Glycerol. 1-Acylglycerol + H2O <=> Glycerol + Fatty acid (R01351, EC 3.1.1.23). Catalysed by acylglycerol lipase: PUNSTDRAFT_127399.
* Links D-Glyceraldehyde and D-Glycerate. D-Glyceraldehyde + NAD+ + H2O <=> D-Glycerate + NADH + H+ (R01752, EC 1.2.1.3). Catalysed by aldehyde dehydrogenase (NAD+): PUNSTDRAFT_109337, PUNSTDRAFT_109421, PUNSTDRAFT_132791, PUNSTDRAFT_52933; aldehyde dehydrogenase family 7 member A1: PUNSTDRAFT_80903.
* Links Glycerol and Glycerone. Glycerol + NADP+ <=> Glycerone + NADPH + H+ (R01039, EC 1.1.1.156). Catalysed by glycerol 2-dehydrogenase (NADP+): PUNSTDRAFT_128513, PUNSTDRAFT_143761, PUNSTDRAFT_52707, PUNSTDRAFT_86411, PUNSTDRAFT_93354.
* Links Triacylglycerol and 1,2-Diacyl-sn-glycerol. Triacylglycerol + H2O <=> 1,2-Diacyl-sn-glycerol + Fatty acid (R02250, EC 3.1.1.3). Catalysed by triacylglycerol lipase: PUNSTDRAFT_117668, PUNSTDRAFT_97182; lipase ATG15: PUNSTDRAFT_101920, PUNSTDRAFT_104726.
* 1,2-Diacyl-sn-glycerol <=> Phosphatidate. Phosphatidate + H2O <=> 1,2-Diacyl-sn-glycerol + Orthophosphate (R02239, EC 3.1.3.4). Catalysed by phosphatidate phosphatase LPIN: PUNSTDRAFT_125583; diacylglycerol diphosphate phosphatase / phosphatidate phosphatase: PUNSTDRAFT_105152, PUNSTDRAFT_66374.
* CDP-diacylglycerol <=> Phosphatidylserine. CDP-diacylglycerol + L-Serine <=> CMP + Phosphatidylserine (R01800, EC 2.7.8.8). Catalysed by CDP-diacylglycerol---serine O-phosphatidyltransferase: PUNSTDRAFT_144963.
* Phosphatidylserine <=> Phosphatidylethanolamine. Phosphatidylserine <=> Phosphatidylethanolamine + CO2 (R02055, EC 4.1.1.65). Catalysed by phosphatidylserine decarboxylase: PUNSTDRAFT_102181, PUNSTDRAFT_103509, PUNSTDRAFT_136447, PUNSTDRAFT_19800, PUNSTDRAFT_48233, PUNSTDRAFT_70671, PUNSTDRAFT_93994.
* Phosphatidylethanolamine <=> Phosphatidate. Phosphatidylethanolamine + H2O <=> Ethanolamine + Phosphatidate (R02051, EC 3.1.4.4). Catalysed by phospholipase D1/2: PUNSTDRAFT_81860, PUNSTDRAFT_90094.
* Phosphatidate <=> CDP-diacylglycerol. CTP + Phosphatidate <=> Diphosphate + CDP-diacylglycerol (R01799, EC 2.7.7.41). Catalysed by phosphatidate cytidylyltransferase: PUNSTDRAFT_83770.
* Phosphatidylcholine <=> Phosphatidate. Phosphatidylcholine + H2O <=> Phosphatidate + Choline (R01310, EC 3.1.4.4). Catalysed by phospholipase D1/2: PUNSTDRAFT_81860, PUNSTDRAFT_90094.
* Phosphatidate <=> 1-Acyl-sn-glycerol 3-phosphate. Phosphatidate + CoA <=> 1-Acyl-sn-glycerol 3-phosphate + Acyl-CoA (R02241, EC 2.3.1.51). Catalysed by lysophosphatidate acyltransferase: PUNSTDRAFT_119453; lysophospholipid acyltransferase: PUNSTDRAFT_64536.
* Links 1,2-Diacyl-sn-glycerol and Triacylglycerol. Phospholipid + 1,2-Diacyl-sn-glycerol <=> Lysophospholipid + Triacylglycerol (R05333, EC 2.3.1.158). Catalysed by phospholipid:diacylglycerol acyltransferase: PUNSTDRAFT_105867.
* 1,2-Diacyl-sn-glycerol <=> Phosphatidate. CTP + 1,2-Diacyl-sn-glycerol <=> CDP + Phosphatidate (R09944, EC 2.7.1.174). Catalysed by diacylglycerol kinase (CTP): PUNSTDRAFT_57981.
* Phosphatidylethanolamine <=> Phosphatidyl-N-methylethanolamine. S-Adenosyl-L-methionine + Phosphatidylethanolamine <=> S-Adenosyl-L-homocysteine + Phosphatidyl-N-methylethanolamine (R02056, EC 2.1.1.17). Catalysed by phosphatidylethanolamine/phosphatidyl-N-methylethanolamine N-methyltransferase: PUNSTDRAFT_137211; phosphatidylethanolamine N-methyltransferase: PUNSTDRAFT_146058.
* Phosphatidyl-N-methylethanolamine <=> Phosphatidyl-N-dimethylethanolamine. S-Adenosyl-L-methionine + Phosphatidyl-N-methylethanolamine <=> S-Adenosyl-L-homocysteine + Phosphatidyl-N-dimethylethanolamine (R03424, EC 2.1.1.71). Catalysed by phosphatidylethanolamine/phosphatidyl-N-methylethanolamine N-methyltransferase: PUNSTDRAFT_137211.
* Phosphatidyl-N-dimethylethanolamine <=> Phosphatidylcholine. S-Adenosyl-L-methionine + Phosphatidyl-N-dimethylethanolamine <=> S-Adenosyl-L-homocysteine + Phosphatidylcholine (R01320, EC 2.1.1.71). Catalysed by phosphatidylethanolamine/phosphatidyl-N-methylethanolamine N-methyltransferase: PUNSTDRAFT_137211.
* Phosphatidylethanolamine <=> 1,2-Diacyl-sn-glycerol. CDP-ethanolamine + 1,2-Diacyl-sn-glycerol <=> CMP + Phosphatidylethanolamine (R02057, EC 2.7.8.1). Catalysed by ethanolaminephosphotransferase: PUNSTDRAFT_110434.
* Phosphatidylserine <=> Phosphatidylethanolamine. Phosphatidylethanolamine + L-Serine <=> Phosphatidylserine + Ethanolamine (R07376, EC 2.7.8.29). Catalysed by phosphatidylserine synthase 2: PUNSTDRAFT_141403.
* ADP <=> ATP. ATP + NDP <=> ADP + Nucleoside triphosphate (R00331, EC 2.7.4.6). Catalysed by nucleoside-diphosphate kinase: PUNSTDRAFT_103888.
* L-Ornithine <=> L-Glutamate 5-semialdehyde. L-Ornithine + 2-Oxoglutarate <=> L-Glutamate 5-semialdehyde + L-Glutamate (R00667, EC 2.6.1.13). Catalysed by ornithine--oxo-acid transaminase: PUNSTDRAFT_55099.
* L-Glutamate 5-semialdehyde <=> L-Glutamyl 5-phosphate. L-Glutamate 5-semialdehyde + Orthophosphate + NADP+ <=> L-Glutamyl 5-phosphate + NADPH + H+ (R03313, EC 1.2.1.41). Catalysed by glutamate-5-semialdehyde dehydrogenase: PUNSTDRAFT_101593.
* L-Ornithine <=> Putrescine. L-Ornithine <=> Putrescine + CO2 (R00670, EC 4.1.1.17). Catalysed by ornithine decarboxylase: PUNSTDRAFT_77304.
* N-Methylputrescine <=> 1-Methylpyrrolinium. N-Methylputrescine + Oxygen + H+ <=> 1-Methylpyrrolinium + Hydrogen peroxide + Ammonia (R04027, EC 1.4.3.21). Catalysed by primary-amine oxidase: PUNSTDRAFT_54222, PUNSTDRAFT_96477.
* S-Adenosylmethioninamine + Putrescine <=> Spermidine. S-Adenosylmethioninamine + Putrescine <=> 5'-Methylthioadenosine + Spermidine (R01920, EC 2.5.1.16). Catalysed by spermidine synthase / saccharopine dehydrogenase (NADP+, L-glutamate-forming): PUNSTDRAFT_145068.
* sn-Glycerol 3-phosphate <=> Glycerone phosphate. sn-Glycerol 3-phosphate + FAD <=> Glycerone phosphate + FADH2 (R00848, EC 1.1.5.3). Catalysed by glycerol-3-phosphate dehydrogenase: PUNSTDRAFT_104324.
* sn-Glycerol 3-phosphate <=> 1-Acyl-sn-glycerol 3-phosphate. sn-Glycerol 3-phosphate + Acyl-CoA <=> 1-Acyl-sn-glycerol 3-phosphate + CoA (R00851, EC 2.3.1.15). Catalysed by glycerol-3-phosphate O-acyltransferase / dihydroxyacetone phosphate acyltransferase: PUNSTDRAFT_106716, PUNSTDRAFT_142218, PUNSTDRAFT_53743.
* D-Ribulose 5-phosphate <=> D-Xylulose 5-phosphate (R01529, EC 5.1.3.1). Catalysed by ribulose-phosphate 3-epimerase: PUNSTDRAFT_59187.
* 4-Hydroxy-3-polyprenylbenzoate <=> 3,4-Dihydroxy-5-polyprenylbenzoate. 4-Hydroxy-3-polyprenylbenzoate + 2 Reduced [2Fe-2S] ferredoxin + Oxygen + 2 H+ <=> 3,4-Dihydroxy-5-polyprenylbenzoate + 2 Oxidized [2Fe-2S] ferredoxin + H2O (R08770, EC 1.14.15.45). Catalysed by 4-hydroxy-3-polyprenylbenzoate 5-hydroxylase / 2-methoxy-6-polyprenylphenol 4-hydroxylase: PUNSTDRAFT_101551.
* 3,4-Dihydroxy-5-polyprenylbenzoate <=> 3-Methoxy-4-hydroxy-5-polyprenylbenzoate. 3,4-Dihydroxy-5-polyprenylbenzoate + S-Adenosyl-L-methionine <=> 3-Methoxy-4-hydroxy-5-polyprenylbenzoate + S-Adenosyl-L-homocysteine (R08771, EC 2.1.1.114). Catalysed by polyprenyldihydroxybenzoate methyltransferase / 3-demethylubiquinol 3-O-methyltransferase: PUNSTDRAFT_90723.
* 3-Methoxy-4-hydroxy-5-polyprenylbenzoate <=> 2-Polyprenyl-6-methoxyphenol. 3-Methoxy-4-hydroxy-5-polyprenylbenzoate <=> 2-Polyprenyl-6-methoxyphenol + CO2 (R08772, EC 4.1.1.130). Catalysed by 4-hydroxy-3-methoxy-5-polyprenylbenzoate decarboxylase: PUNSTDRAFT_143405.
* 2-Polyprenyl-6-methoxyphenol <=> 2-Polyprenyl-6-methoxy-1,4-benzoquinone. 2-Polyprenyl-6-methoxyphenol + Oxygen <=> 2-Polyprenyl-6-methoxy-1,4-benzoquinone + H2O (R08773, EC 1.14.13.-). Catalysed by 4-hydroxy-3-polyprenylbenzoate 5-hydroxylase / 2-methoxy-6-polyprenylphenol 4-hydroxylase: PUNSTDRAFT_101551.
